AGORA2 Escherichia coli MP021017 9: Tryptophan metabolism
Organism: Escherichia coli MP021017 9
18 reactions and 28 genes.

1. 5-Hydroxy-L-Tryptophan Decarboxy-Lyase, EC 4.1.1.28
   5-hydroxy-L-tryptophan + H+ => CO2 + Serotonin  (cytosol)
   Genes: ECMP0210179_RS22265 or WP_001685763.1
   MetaNetX MNXR95078

2. 5-Hydroxykynurenamine Decarboxy-Lyase, EC 4.1.1.28
   5-hydroxykynurenine + H+ => 5-Hydroxykynurenamine + CO2  (cytosol)
   Genes: WP_001685763.1 or ECMP0210179_RS22265
   MetaNetX MNXR279

3. Acetyl Coenzyme A C-Acetyltransferase, EC 2.3.1.9
   2 Acetyl-CoA <=> Acetoacetyl-CoA + CoA  (cytosol)
   Genes: (WP_000438729.1 or ECMP0210179_RS12405 or WP_001685266.1 or ECMP0210179_RS13000 or ECMP0210179_RS21635) or (ECMP0210179_RS21635 or ECMP0210179_RS13000 or WP_000656044.1 or ECMP0210179_RS16110 or WP_001410577.1 or ECMP0210179_RS12405)
   Rhea 21039; KEGG R00238; MetaNetX MNXR95194

4. anthranilate synthase, EC 4.1.3.27
   chorismate + L-glutamine => anthranilate + L-glutamate + H+ + Pyruvate  (cytosol)
   Genes: 1116063.3.1330_1.peg
   MetaNetX MNXR32743

5. anthranilate phosphoribosyltransferase, EC 2.4.2.18
   anthranilate + 5-Phospho-alpha-D-ribose 1-diphosphate => Diphosphate + N-(5-Phospho-D-ribosyl)anthranilate  (cytosol)
   Genes: 1116063.3.1329_5.peg
   MetaNetX MNXR68365

6. phosphoribosylanthranilate isomerase, EC 5.3.1.24
   N-(5-Phospho-D-ribosyl)anthranilate <=> 1-(2-Carboxyphenylamino)-1-deoxy-D-ribulose 5-phosphate  (cytosol)
   Genes: 1116063.3.1328_9_6.peg
   MetaNetX MNXR4422

7. indole-3-glycerol-phosphate synthase, EC 4.1.1.48
   1-(2-Carboxyphenylamino)-1-deoxy-D-ribulose 5-phosphate + H+ => C-(3-Indolyl)-glycerol 3-phosphate + CO2 + H2O  (cytosol)
   Genes: 1116063.3.1328_9_6.peg
   MetaNetX MNXR3091

8. tryptophan synthase (indoleglycerol phosphate), EC 4.2.1.20
   C-(3-Indolyl)-glycerol 3-phosphate + L-serine => Glyceraldehyde 3-phosphate + H2O + L-tryptophan  (cytosol)
   Genes: 1116063.3.1326_10.peg or 1116063.3.1327_11.peg
   MetaNetX MNXR7565

9. (1S,2R)-1-C-(indol-3-yl)glycerol 3-phosphate, EC 4.2.1.20
   C-(3-Indolyl)-glycerol 3-phosphate <=> Glyceraldehyde 3-phosphate + Indole  (cytosol)
   Genes: (ECMP0210179_RS06640 and ECMP0210179_RS06635) or ECMP0210179_RS02105
   MetaNetX MNXR9546

10. tryptophan synthase (indole), EC 4.2.1.122, 4.2.1.20
   Indole + L-serine => H2O + L-tryptophan  (cytosol)
   Genes: (ECMP0210179_RS06635 and ECMP0210179_RS06640) or ECMP0210179_RS02105

11. L-Tryptophan Decarboxy-Lyase, EC 4.1.1.28
   H+ + L-tryptophan => CO2 + Tryptamine  (cytosol)
   Genes: ECMP0210179_RS22265 or WP_001685763.1
   Rhea 30342; KEGG R00685; MetaNetX MNXR101250

12. Tryptophan 2-monooxygenase, EC 1.13.12.3
   O2 + L-tryptophan => CO2 + H2O + Indole-3-acetamide  (cytosol)
   MetaNetX MNXR7538

13. Tryptophanase (L-tryptophan) irreversible
   H2O + L-tryptophan => Indole + Ammonium + Pyruvate  (cytosol)

14. anthranilate synthase 2, EC 4.1.3.27
   chorismate + Ammonium => anthranilate + H2O + H+ + Pyruvate  (cytosol)
   Genes: (ECMP0210179_RS06650 and ECMP0210179_RS06655) or (WP_000052206.1 or ECMP0210179_RS01925)
   MetaNetX MNXR81688

15. 5-(2-Formylethyl)-4,6-dihydroxypicolinate: NADP+ Oxidoreductase
   5-(beta-Formylethyl)-4,6-dihydroxypicolinate + H2O + NADP+ <=> 5-(beta-Carboxyethyl)-4,6-dihydroxypicolinate + 2 H+ + NADPH  (cytosol)
   Genes: ECMP0210179_RS19325 or WP_001397942.1 or WP_001410637.1

16. 5-(2-Formylethyl)-4,6-dihydroxypicolinate: NAD+ Oxidoreductase
   5-(beta-Formylethyl)-4,6-dihydroxypicolinate + H2O + NAD+ <=> 5-(beta-Carboxyethyl)-4,6-dihydroxypicolinate + 2 H+ + NADH  (cytosol)
   Genes: ECMP0210179_RS19325 or WP_001397942.1 or WP_001410637.1

17. Catalase, EC 1.11.1.6
   2 3-hydroxyanthranilate + 4 O2 => Cinnavalininate + 2 Hydrogen peroxide + 4 H+ + 2 superoxide  (cytosol)
   Genes: ECMP0210179_RS09620 or ECMP0210179_RS22190
   KEGG R02670

18. Picolinic Acid Decarboxylase, EC 4.1.1.45
   cis,cis-2-amino-3-(3-oxoprop-1-enyl)but-2-enedioate + H+ => 2-aminomuconate 6-semialdehyde(1-) + CO2  (cytosol)
   Genes: WP_001685605.1
   Rhea 16560; KEGG R04323; MetaNetX MNXR102410

Genes: ECMP0210179_RS22265, WP_001685763.1, WP_000438729.1, ECMP0210179_RS12405, WP_001685266.1, ECMP0210179_RS13000, ECMP0210179_RS21635, WP_000656044.1, ECMP0210179_RS16110, WP_001410577.1, 1116063.3.1329_5.peg, 1116063.3.1330_1.peg, ECMP0210179_RS06650, ECMP0210179_RS06655, WP_000052206.1, ECMP0210179_RS01925, ECMP0210179_RS19325, WP_001397942.1, WP_001410637.1, ECMP0210179_RS09620, ECMP0210179_RS22190, 1116063.3.1328_9_6.peg, WP_001685605.1, 1116063.3.1326_10.peg, 1116063.3.1327_11.peg, ECMP0210179_RS06635, ECMP0210179_RS06640, ECMP0210179_RS02105